SRR9275364.asm1 (Gibbons-Lab/2021_microbiome_course_data): Transport (part 1 of 2)
Organism: an organism or community that the file does not name
174 reactions and 117 genes.
The model file names no subsystems; reactions are grouped by the subsystem or pathway that their identifiers have in BiGG, VMH, KEGG or MetaCyc, so a group may be only a fragment of its pathway.

reaction | equation | compartment | EC | gene rule | PMID
2  hydroxymethyl phenol transport inout via proton symport | 2 Hydroxymethyl phenol [extracellular space] + H+ [extracellular space] <-> 2 Hydroxymethyl phenol [cytosol] + H+ [cytosol] | several | - | - | -
2 Phosphoglycolate transport inout via proton symport | 2-Phosphoglycolate [extracellular space] + H+ [extracellular space] <-> 2-Phosphoglycolate [cytosol] + H+ [cytosol] | several | - | - | -
3 methylbutanoic acid transport H symport | 3 methylbutanoic acid [cytosol] + H+ [cytosol] <-> 3 methylbutanoic acid [extracellular space] + H+ [extracellular space] | several | - | - | -
MNXR68734 | 4-Hydroxy-benzyl alcohol [extracellular space] <-> 4-Hydroxy-benzyl alcohol [cytosol] | several | - | - | -
Trans-4-Hydroxy-L-proline transport (transport mechanism unknown - evidence from biolog data) | Trans 4 Hydroxy L proline [extracellular space] <-> Trans 4 Hydroxy L proline [cytosol] | several | - | - | -
Acetoacetate transport (transport mechanism unknown - evidence from biolog data) | Acetoacetate [extracellular space] <-> Acetoacetate [cytosol] | several | - | - | -
N-Acetyl-D-glucosamine transport via PEP:Pyr PTS | N-Acetyl-D-glucosamine [extracellular space] + Phosphoenolpyruvate [cytosol] -> N-Acetyl-D-glucosamine 6-phosphate [cytosol] + Pyruvate [cytosol] | several | - | k141_55_6 or k141_57_110 or (k141_55_6 and k141_57_110) | -
Galactose transport via PTS | D-Galactose [extracellular space] + Phosphoenolpyruvate [cytosol] <-> D-Galactose 6-phosphate [cytosol] + Pyruvate [cytosol] | several | - | k141_55_6 | -
L-alanine transport via ABC system | L-Alanine [extracellular space] + ATP [cytosol] + H2O [cytosol] -> ADP [cytosol] + L-Alanine [cytosol] + H+ [cytosol] + Phosphate [cytosol] | several | - | k141_47_150 or k141_47_47 or k141_47_48 or k141_53_160 or (k141_57_189 and k141_57_190 and k141_57_191 and k141_57_192 and k141_57_193) | -
Arbutin transport via PEPPyr PTS | Arbutin [extracellular space] + Phosphoenolpyruvate [cytosol] -> Arbutin 6-phosphate [cytosol] + Pyruvate [cytosol] | several | - | k141_55_6 or (k141_55_6 and k141_57_110) | -
L-arabinose transport via ABC system | L-Arabinose [extracellular space] + ATP [cytosol] + H2O [cytosol] -> ADP [cytosol] + L-Arabinose [cytosol] + H+ [cytosol] + Phosphate [cytosol] | several | 3.6.3.17 | k141_56_38 and k141_56_6 and k141_69_8 | -
L-arabinose transport via proton symport | L-Arabinose [extracellular space] + H+ [extracellular space] -> L-Arabinose [cytosol] + H+ [cytosol] | several | - | k141_56_39 or k141_65_17 | -
L-ascorbate transport via PEP:Pyr PTS | L-Ascorbate [extracellular space] + Phosphoenolpyruvate [cytosol] -> L-ascorbate-6-phosphate [cytosol] + Pyruvate [cytosol] | several | - | k141_55_6 | -
L-aspartate transport via ABC system | L-Aspartate [extracellular space] + ATP [cytosol] + H2O [cytosol] -> ADP [cytosol] + L-Aspartate [cytosol] + H+ [cytosol] + Phosphate [cytosol] | several | 3.6.3.21 | k141_47_150 or k141_47_46 or k141_47_47 or k141_47_48 or k141_53_160 or (k141_47_47 and k141_47_48) | -
Beta Alanine transport in via proton symport | Beta-Alanine [extracellular space] + H+ [extracellular space] -> Beta-Alanine [cytosol] + H+ [cytosol] | several | - | k141_21_131 or k141_60_79 | -
Biotin ABC transporter | ATP [cytosol] + Biotin [extracellular space] + H2O [cytosol] -> ADP [cytosol] + Biotin [cytosol] + H+ [cytosol] + Phosphate [cytosol] | several | - | k141_37_186 and k141_47_25 | -
Calcium efflux  via ABC system | ATP [cytosol] + Calcium [cytosol] + H2O [cytosol] -> ADP [cytosol] + Calcium [extracellular space] + H+ [cytosol] + Phosphate [cytosol] | several | 3.6.3.8 | k141_56_15 | -
Cadmium transport out via ABC system | ATP [cytosol] + Cadmium [cytosol] + H2O [cytosol] -> ADP [cytosol] + Cadmium [extracellular space] + H+ [cytosol] + Phosphate [cytosol] | several | 3.6.3.3, 3.6.3.46 | k141_0_63 or k141_26_12 | -
Cellobiose transport via ATP transporter | ATP [cytosol] + Cellobiose [extracellular space] + H2O [cytosol] -> ADP [cytosol] + Cellobiose [cytosol] + H+ [cytosol] + Phosphate [cytosol] | several | - | k141_21_51 | -
Choline sulfate transport in via ABC system | ATP [cytosol] + Choline sulfate [extracellular space] + H2O [cytosol] -> ADP [cytosol] + Choline sulfate [cytosol] + H+ [cytosol] + Phosphate [cytosol] | several | - | k141_37_158 | -
L-carnitine transport via ABC system | ATP [cytosol] + L-Carnitine [extracellular space] + H2O [cytosol] -> ADP [cytosol] + L-Carnitine [cytosol] + H+ [cytosol] + Phosphate [cytosol] | several | - | k141_37_158 | -
Cytosine transport in via proton symport | Cytosine [extracellular space] + H+ [extracellular space] -> Cytosine [cytosol] + H+ [cytosol] | several | - | k141_37_75 | -
L-cysteine transport via ABC system | ATP [cytosol] + L-Cysteine [extracellular space] + H2O [cytosol] -> ADP [cytosol] + L-Cysteine [cytosol] + H+ [cytosol] + Phosphate [cytosol] | several | 3.6.3.21 | k141_47_150 or k141_47_47 or k141_47_48 or k141_53_160 or (k141_47_123 and k141_47_153 and k141_47_47) | -
Major Facilitator(MFS) TCDB:2.A.1.14.6 | Chloride [extracellular space] <-> Chloride [cytosol] | several | - | k141_0_75 | -
D-alanine transport via proton symport | D-Alanine [extracellular space] + H+ [extracellular space] -> D-Alanine [cytosol] + H+ [cytosol] | several | - | k141_0_109 or k141_0_122 | -
Dextrin transport in via proton symport | Dextrin [extracellular space] + H+ [extracellular space] -> Dextrin [cytosol] + H+ [cytosol] | several | - | - | -
Dipeptide transport via ABC system  ala asp | Ala L asp L [extracellular space] + ATP [cytosol] + H2O [cytosol] -> ADP [cytosol] + Ala L asp L [cytosol] + H+ [cytosol] + Phosphate [cytosol] | several | - | k141_21_21 and k141_21_51 and k141_21_52 | -
Dipeptide transport via ABC system  gly glu | ATP [cytosol] + Gly glu L [extracellular space] + H2O [cytosol] -> ADP [cytosol] + Gly glu L [cytosol] + H+ [cytosol] + Phosphate [cytosol] | several | - | k141_21_21 and k141_21_51 and k141_21_52 | -
Dipeptide transport via ABC system  met ala | ATP [cytosol] + H2O [cytosol] + Met L ala L C8H16N2O3S [extracellular space] -> ADP [cytosol] + H+ [cytosol] + Met L ala L C8H16N2O3S [cytosol] + Phosphate [cytosol] | several | - | k141_21_21 and k141_21_51 and k141_21_52 | -
Dipeptide transport via ABC system  gly asp | ATP [cytosol] + Gly asp L [extracellular space] + H2O [cytosol] -> ADP [cytosol] + Gly asp L [cytosol] + H+ [cytosol] + Phosphate [cytosol] | several | - | k141_21_21 and k141_21_51 and k141_21_52 | -
Dipeptide transport via ABC system  gly pro L | ATP [cytosol] + Gly pro L C7H12N2O3 [extracellular space] + H2O [cytosol] -> ADP [cytosol] + Gly pro L C7H12N2O3 [cytosol] + H+ [cytosol] + Phosphate [cytosol] | several | - | k141_21_21 and k141_21_51 and k141_21_52 | -
Dipeptide transport via ABC system  cgly | ATP [cytosol] + Cys Gly [extracellular space] + H2O [cytosol] -> ADP [cytosol] + Cys Gly [cytosol] + H+ [cytosol] + Phosphate [cytosol] | several | - | k141_21_21 and k141_21_51 and k141_21_52 | -
Dipeptide transport via ABC system  ala glu | Ala L glu L [extracellular space] + ATP [cytosol] + H2O [cytosol] -> ADP [cytosol] + Ala L glu L [cytosol] + H+ [cytosol] + Phosphate [cytosol] | several | - | k141_21_21 and k141_21_51 and k141_21_52 | -
Dipeptide transport via ABC system  gly asn | ATP [cytosol] + Gly asn L [extracellular space] + H2O [cytosol] -> ADP [cytosol] + Gly asn L [cytosol] + H+ [cytosol] + Phosphate [cytosol] | several | - | k141_21_21 and k141_21_51 and k141_21_52 | -
5-Deoxy-D-ribose transport by diffusion | 5'-deoxyribose [cytosol] -> 5'-deoxyribose [extracellular space] | several | - | - | -
S-methyl-5-thio-D-ribose 1-phosphate transport via diffusion | 5-Methylthio-5-deoxy-D-ribulose 1-phosphate [cytosol] -> 5-Methylthio-5-deoxy-D-ribulose 1-phosphate [extracellular space] | several | - | - | -
D-serine transport via proton symport | H+ [extracellular space] + D-Serine [extracellular space] -> H+ [cytosol] + D-Serine [cytosol] | several | - | k141_0_109 or k141_0_122 | -
1-deoxy-d-xyluose transport | 1-deoxy-D-xylulose [extracellular space] <-> 1-deoxy-D-xylulose [periplasm] | several | - | - | -
Iron (II) transport via ABC system | ATP [cytosol] + Fe2+ [extracellular space] + H2O [cytosol] -> ADP [cytosol] + Fe2+ [cytosol] + H+ [cytosol] + Phosphate [cytosol] | several | - | k141_21_72 or k141_37_130 or k141_47_10 | -
Iron (III) transport via ABC system | ATP [cytosol] + Iron (Fe3+) [extracellular space] + H2O [cytosol] -> ADP [cytosol] + Iron (Fe3+) [cytosol] + H+ [cytosol] + Phosphate [cytosol] | several | 3.6.3.30 | k141_35_43 or k141_35_67 or k141_37_130 or k141_53_142 or k141_53_56 or k141_60_11 | -
Ferric iron uptake, plasma membrane | Iron (Fe3+) [extracellular space] <-> Iron (Fe3+) [cytosol] | several | - | k141_0_132 | -
Iron  III  dicitrate transport via ABC system | ATP [cytosol] + 2 Citrate [extracellular space] + Iron (Fe3+) [extracellular space] + H2O [cytosol] -> ADP [cytosol] + 2 Citrate [cytosol] + Iron (Fe3+) [cytosol] + H+ [cytosol] + Phosphate [cytosol] | several | - | k141_53_142 or k141_53_56 | -
D-fructose transport via PEP:Pyr PTS | D-Fructose [extracellular space] + Phosphoenolpyruvate [cytosol] -> D-Fructose 1-phosphate [cytosol] + Pyruvate [cytosol] | several | - | k141_55_6 | -
D-fructose transport in via proton symport (periplasm) | D-Fructose [periplasm] + H+ [periplasm] -> D-Fructose [cytosol] + H+ [cytosol] | several | - | k141_16_32 | -
Galactomannan transport via ABC system | ATP [cytosol] + Galactomannan(n=4 repeat units mannose, alpha-1,4 man) [extracellular space] + H2O [cytosol] -> ADP [cytosol] + Galactomannan(n=4 repeat units mannose, alpha-1,4 man) [cytosol] + H+ [cytosol] + Phosphate [cytosol] | several | - | k141_21_53 and k141_21_54 and k141_47_140 | -
Galactomannan transport via ABC system | ATP [cytosol] + Galactomannan(n=6 repeat units mannose, alpha-1,4 man) [extracellular space] + H2O [cytosol] -> ADP [cytosol] + Galactomannan(n=6 repeat units mannose, alpha-1,4 man) [cytosol] + H+ [cytosol] + Phosphate [cytosol] | several | - | k141_21_53 and k141_21_54 and k141_47_140 | -
Galactitol transport via PEP:Pyr PTS | Galactitol [extracellular space] + Phosphoenolpyruvate [cytosol] -> Galactitol 1-phosphate [cytosol] + Pyruvate [cytosol] | several | - | k141_55_6 | -
D-galactose transport via ABC system | ATP [cytosol] + D-Galactose [extracellular space] + H2O [cytosol] -> ADP [cytosol] + D-Galactose [cytosol] + H+ [cytosol] + Phosphate [cytosol] | several | 3.6.3.17 | k141_65_49 and k141_65_50 | -
D galactose transport in via proton symport | D-Galactose [extracellular space] + H+ [extracellular space] -> D-Galactose [cytosol] + H+ [cytosol] | several | - | k141_16_32 or k141_34_7 or k141_65_17 | -
D-glucosamine transport via PEP:Pyr PTS | D-Glucosamine [extracellular space] + Phosphoenolpyruvate [cytosol] -> D-Glucosamine 6-phosphate [cytosol] + Pyruvate [cytosol] | several | - | k141_55_6 or k141_57_110 | -
Glucomannan transport via ABC system | ATP [cytosol] + Glucomannan (n=4 repeat units, glc beta-1,4 man) [extracellular space] + H2O [cytosol] -> ADP [cytosol] + Glucomannan (n=4 repeat units, glc beta-1,4 man) [cytosol] + H+ [cytosol] + Phosphate [cytosol] | several | - | k141_21_53 and k141_21_54 and k141_47_140 | -
Glucomannan transport via ABC system | ATP [cytosol] + Glucomannan (n=6 repeat units, glc beta-1,4 man) [extracellular space] + H2O [cytosol] -> ADP [cytosol] + Glucomannan (n=6 repeat units, glc beta-1,4 man) [cytosol] + H+ [cytosol] + Phosphate [cytosol] | several | - | k141_21_53 and k141_21_54 and k141_47_140 | -
D gluconate transport via proton symport | D Gluconate [extracellular space] + H+ [extracellular space] -> D Gluconate [cytosol] + H+ [cytosol] | several | - | k141_35_59 | -
D-gluconate transport via proton symport, reversible | D-Gluconate [extracellular space] + H+ [extracellular space] -> D-Gluconate [cytosol] + H+ [cytosol] | several | - | k141_35_59 | -
D-glucose transport via ABC system | ATP [cytosol] + D-Glucose [extracellular space] + H2O [cytosol] -> ADP [cytosol] + D-Glucose [cytosol] + H+ [cytosol] + Phosphate [cytosol] | several | 3.6.3.17 | k141_56_38 or (k141_56_24 and k141_56_6) or (k141_65_49 and k141_65_50) or (k141_55_19 and k141_56_24 and k141_57_171 and k141_57_173) | -
D-glucose transport via PEP:Pyr PTS | D-Glucose [extracellular space] + Phosphoenolpyruvate [cytosol] -> D-Glucose 6-phosphate [cytosol] + Pyruvate [cytosol] | several | - | k141_55_6 or k141_57_110 or (k141_55_6 and k141_57_110) | -
L-glutamine transport via ABC system | ATP [cytosol] + L-Glutamine [extracellular space] + H2O [cytosol] -> ADP [cytosol] + L-Glutamine [cytosol] + H+ [cytosol] + Phosphate [cytosol] | several | 3.6.3.21 | k141_47_116 or k141_47_150 or k141_47_47 or k141_47_48 or k141_53_160 or (k141_47_116 and k141_47_120) or (k141_47_122 and k141_47_150) or (k141_47_47 and k141_47_48) or (k141_47_120 and k141_47_122 and k141_47_123 and k141_47_47) or (k141_47_122 and k141_47_44 and k141_47_45 and k141_47_46) | -
Glucan transport via ATP transporter | ATP [cytosol] + Beta-1,3/1,4-glucan (Barley, n=6, Glc beta1->3,4 Glc) [extracellular space] + H2O [cytosol] -> ADP [cytosol] + Beta-1,3/1,4-glucan (Barley, n=6, Glc beta1->3,4 Glc) [cytosol] + H+ [cytosol] + Phosphate [cytosol] | several | - | - | -
Glucan transport via ATP transporter | ATP [cytosol] + Beta-1,3/1,4-glucan (Barley, n=4, Glc beta1->3,4 Glc) [extracellular space] + H2O [cytosol] -> ADP [cytosol] + Beta-1,3/1,4-glucan (Barley, n=4, Glc beta1->3,4 Glc) [cytosol] + H+ [cytosol] + Phosphate [cytosol] | several | - | - | -
L-glutamate transport via ABC system | ATP [cytosol] + L-Glutamate [extracellular space] + H2O [cytosol] -> ADP [cytosol] + L-Glutamate [cytosol] + H+ [cytosol] + Phosphate [cytosol] | several | 3.6.3.21 | k141_47_150 or k141_47_46 or k141_47_47 or k141_47_48 or k141_53_160 or (k141_47_47 and k141_47_48) | -
Glycine betaine transport via ABC system | ATP [cytosol] + Glycine betaine [extracellular space] + H2O [cytosol] -> ADP [cytosol] + Glycine betaine [cytosol] + H+ [cytosol] + Phosphate [cytosol] | several | - | k141_21_118 or k141_21_72 or k141_37_130 or k141_37_158 or (k141_21_118 and k141_21_119) or (k141_37_130 and k141_60_11) | -
Sn-Glycerol 3-phosphate transport via ABC system | ATP [cytosol] + Glycerol 3-phosphate [extracellular space] + H2O [cytosol] -> ADP [cytosol] + Glycerol 3-phosphate [cytosol] + H+ [cytosol] + Phosphate [cytosol] | several | 3.6.3.20 | (k141_55_18 and k141_65_57) or (k141_55_18 and k141_56_24 and k141_57_161) | -
Glycine transport via ABC system | ATP [cytosol] + Glycine [periplasm] + H2O [cytosol] -> ADP [cytosol] + Glycine [cytosol] + H+ [cytosol] + Phosphate [cytosol] | several | - | (k141_47_122 and k141_47_44 and k141_47_46) or (k141_0_78 and k141_0_79 and k141_0_80 and k141_0_81 and k141_57_189) | -
Glutathione transport | ATP [cytosol] + Reduced glutathione [extracellular space] + H2O [cytosol] -> ADP [cytosol] + Reduced glutathione [cytosol] + H+ [cytosol] + Phosphate [cytosol] | several | - | k141_21_21 or (k141_21_21 and k141_21_52) or (k141_21_21 and k141_21_53) or (k141_47_123 and k141_47_47) or (k141_21_21 and k141_21_52 and k141_21_53) | -
H2s transport (diffusion) | Hydrogen sulfide [cytosol] <-> Hydrogen sulfide [extracellular space] | several | - | none (spontaneous) | -
L-histidine transport via ABC system | ATP [cytosol] + H2O [cytosol] + L-Histidine [extracellular space] -> ADP [cytosol] + H+ [cytosol] + L-Histidine [cytosol] + Phosphate [cytosol] | several | 3.6.3.21 | k141_47_150 or k141_47_43 or k141_47_47 or k141_47_48 or k141_53_160 | -
L histidine reversible transport via proton symport | H+ [extracellular space] + L-Histidine [extracellular space] -> H+ [cytosol] + L-Histidine [cytosol] | several | - | k141_60_79 | -
Hydroxymethl pyrimidine phosphate ABC transport | 4-Amino-5-hydroxymethyl-2-methylpyrimidine [extracellular space] + ATP [cytosol] + H2O [cytosol] -> 4-Amino-5-hydroxymethyl-2-methylpyrimidine [cytosol] + ADP [cytosol] + H+ [cytosol] + Phosphate [cytosol] | several | - | k141_37_173 | -
Hydroquinone transport inout via proton symport | H+ [extracellular space] + Hydroquinone [extracellular space] <-> H+ [cytosol] + Hydroquinone [cytosol] | several | - | - | -
L-isoleucine transport via ABC system | ATP [cytosol] + H2O [cytosol] + L-Isoleucine [extracellular space] -> ADP [cytosol] + H+ [cytosol] + L-Isoleucine [cytosol] + Phosphate [cytosol] | several | - | k141_47_150 or k141_47_47 or k141_47_48 or k141_53_160 or (k141_57_189 and k141_57_190 and k141_57_191 and k141_57_192 and k141_57_193) | -
L isoleucine reversible transport via proton symport | H+ [extracellular space] + L-Isoleucine [extracellular space] -> H+ [cytosol] + L-Isoleucine [cytosol] | several | - | k141_53_23 and k141_53_24 | -
Myo-Inositol transport (transport mechanism unknown - evidence from biolog data) | Myo-Inositol [extracellular space] <-> Myo-Inositol [cytosol] | several | - | - | -
Inositol transport in via ABC transport | ATP [cytosol] + H2O [cytosol] + Myo-Inositol [extracellular space] -> ADP [cytosol] + H+ [cytosol] + Myo-Inositol [cytosol] + Phosphate [cytosol] | several | - | k141_56_24 and k141_57_172 | -
Inositol transport in via proton symport | H+ [extracellular space] + Myo-Inositol [extracellular space] -> H+ [cytosol] + Myo-Inositol [cytosol] | several | - | k141_21_42 or k141_65_17 | -
Lactose transport via ABC system (import) | ATP [cytosol] + H2O [cytosol] + Lactose [extracellular space] -> ADP [cytosol] + H+ [cytosol] + Lactose [cytosol] + Phosphate [cytosol] | several | - | k141_56_38 or (k141_55_18 and k141_57_172) | -
Cysteate transport via ABC system | L-Cysteate [extracellular space] + ATP [cytosol] + H2O [cytosol] -> L-Cysteate [cytosol] + ADP [cytosol] + H+ [cytosol] + Phosphate [cytosol] | several | - | k141_57_149 | -
L-leucine transport via ABC system | ATP [cytosol] + H2O [cytosol] + L-Leucine [extracellular space] -> ADP [cytosol] + H+ [cytosol] + L-Leucine [cytosol] + Phosphate [cytosol] | several | - | k141_47_150 or k141_47_47 or k141_47_48 or k141_53_160 or (k141_57_189 and k141_57_190 and k141_57_191 and k141_57_192 and k141_57_193) | -
L-leucine transport in via sodium symport | L-Leucine [periplasm] + Sodium [periplasm] <-> L-Leucine [cytosol] + Sodium [cytosol] | several | - | - | -
L leucine reversible transport via proton symport | H+ [extracellular space] + L-Leucine [extracellular space] -> H+ [cytosol] + L-Leucine [cytosol] | several | - | k141_47_132 or (k141_53_23 and k141_53_24) | -
Lipoate transport via proton symport | H+ [extracellular space] + Lipoate [extracellular space] -> H+ [cytosol] + Lipoate [cytosol] | several | - | k141_13_25 | -
Laminoribiose transport via ABC-transporter | ATP [cytosol] + H2O [cytosol] + Laminaribiose [extracellular space] -> ADP [cytosol] + H+ [cytosol] + Laminaribiose [cytosol] + Phosphate [cytosol] | several | - | k141_65_49 and k141_65_50 | -
MALTHPabc | ATP [cytosol] + H2O [cytosol] + Maltoheptaose [extracellular space] -> ADP [cytosol] + H+ [cytosol] + Maltoheptaose [cytosol] + Phosphate [cytosol] | several | - | k141_56_24 and k141_56_6 | -
Maltohexaose transport via ABC system | ATP [cytosol] + H2O [cytosol] + Maltohexaose [extracellular space] -> ADP [cytosol] + H+ [cytosol] + Maltohexaose [cytosol] + Phosphate [cytosol] | several | - | k141_56_24 and k141_65_49 and k141_65_50 | -
Maltotriose transport via ABC system | ATP [cytosol] + H2O [cytosol] + Maltotriose [extracellular space] -> ADP [cytosol] + H+ [cytosol] + Maltotriose [cytosol] + Phosphate [cytosol] | several | 3.6.3 | k141_65_49 or (k141_65_49 and k141_65_50) or (k141_56_24 and k141_65_49 and k141_65_50) | -
Maltose transport via ABC system | ATP [cytosol] + H2O [cytosol] + Maltose [extracellular space] -> ADP [cytosol] + H+ [cytosol] + Maltose [cytosol] + Phosphate [cytosol] | several | 3.6.3.19 | k141_56_24 or k141_56_38 or k141_65_49 or (k141_56_24 and k141_56_6) or (k141_56_6 and k141_69_13) or (k141_65_49 and k141_65_50) or (k141_65_49 and k141_65_50 and k141_65_51) or (k141_55_19 and k141_56_24 and k141_57_171 and k141_57_173) | -